phospholipases in an organism or community that the file does not name
Subsystem of bin_038 (David-Lee86/min-com-choc), a genome-scale metabolic model of an organism or community that the file does not name. It holds 5 reactions and 3 genes.

1. 1-phosphatidyl-1D-myo-inositol-4,5-bisphosphate inositoltrisphosphohydrolase (3.1.4.11-RXN)
   a 1-phosphatidyl-1D-myo-inositol 4,5-bisphosphate + H2O → a 1,2-diacyl-sn-glycerol + D-myo-inositol (1,4,5)-trisphosphate + H+  (cytosol)
   Genes: bin_038_contig6_1889780_1893265_-

2. Phospholipase D (PHOSCHOL-RXN)
   a phosphatidylcholine + H2O → a phosphatidate + choline + H+  (cytosol)
   Genes: bin_038_contig6_131271_136469_-

3. phospholipase C (PHOSPHOLIPASE-C-RXN)
   a phosphatidylcholine + H2O → a 1,2-diacyl-sn-glycerol + phosphocholine + H+  (cytosol)
   Genes: bin_038_contig6_1289033_1289896_+

4. Lecithinase A (PHOSPHOLIPASE-A2-RXN)
   a phosphatidylcholine + H2O → a 2-lysophosphatidylcholine + a fatty acid + H+  (cytosol)

5. phosphatidylcholine 1-acylhydrolase (PHOSPHOLIPASE-A1-RXN)
   a phosphatidylcholine + H2O → a 1-lysophosphatidylcholine + a fatty acid + H+  (cytosol)